Pathway: Microbial metabolism in diverse environments - Gracilinema caldarium
KEGG pathway scd01120
Organism: Gracilinema caldarium (Prokaryotes > Bacteria > Spirochaetota > Gracilinema)
Genes are placed on KEGG's reference pathway by orthology. The organism may not use every step.
Class: Pathway map

Phosphate acetyltransferase-acetate kinase pathway, acetyl-CoA => acetate (module M00579, complete in this genome)
1. Acetyl-CoA <=> Acetyl phosphate. Acetyl-CoA + Orthophosphate <=> CoA + Acetyl phosphate (R00230, EC 2.3.1.8). Catalysed by phosphate acetyltransferase: Spica_1147.
2. Acetyl phosphate <=> Acetate. ATP + Acetate <=> ADP + Acetyl phosphate (R00315, EC 2.7.2.1). Catalysed by acetate kinase: Spica_0710, Spica_2367.

Pentose phosphate pathway (Pentose phosphate cycle) (module M00004, partly present)
1. beta-D-Glucose 6-phosphate <=> D-Glucono-1,5-lactone 6-phosphate. beta-D-Glucose 6-phosphate + NADP+ <=> D-Glucono-1,5-lactone 6-phosphate + NADPH + H+ (R02736, EC 1.1.1.363, 1.1.1.49). Catalysed by glucose-6-phosphate 1-dehydrogenase: Spica_0962. Alternatively: beta-D-Glucose 6-phosphate + NAD+ <=> D-Glucono-1,5-lactone 6-phosphate + NADH + H+ (R10907, EC 1.1.1.363). Catalysed by glucose-6-phosphate 1-dehydrogenase: Spica_0962.
2. D-Glucono-1,5-lactone 6-phosphate <=> 6-Phospho-D-gluconate. Reaction R02035. No gene is listed for this step.
3. 6-Phospho-D-gluconate <=> D-Ribulose 5-phosphate. 6-Phospho-D-gluconate + NADP+ <=> D-Ribulose 5-phosphate + CO2 + NADPH + H+ (R01528, EC 1.1.1.44). Catalysed by 6-phosphogluconate dehydrogenase: Spica_2625. Alternatively: 6-Phospho-D-gluconate + NAD+ <=> D-Ribulose 5-phosphate + CO2 + NADH + H+ (R10221, EC 1.1.1.343). Catalysed by 6-phosphogluconate dehydrogenase: Spica_2625.
4. D-Ribulose 5-phosphate <=> D-Xylulose 5-phosphate (R01529, EC 5.1.3.1). Catalysed by ribulose-phosphate 3-epimerase: Spica_1367.
5. From the product of step 3: D-Ribulose 5-phosphate <=> D-Ribose 5-phosphate. D-Ribose 5-phosphate <=> D-Ribulose 5-phosphate (R01056, EC 5.3.1.6). Catalysed by ribose 5-phosphate isomerase A: Spica_2326; ribose 5-phosphate isomerase B: Spica_2089.
6. D-Ribose 5-phosphate + D-Xylulose 5-phosphate <=> Sedoheptulose 7-phosphate + D-Glyceraldehyde 3-phosphate. Sedoheptulose 7-phosphate + D-Glyceraldehyde 3-phosphate <=> D-Ribose 5-phosphate + D-Xylulose 5-phosphate (R01641, EC 2.2.1.1). Catalysed by transketolase: Spica_0248, Spica_2087, Spica_2088.
7. Sedoheptulose 7-phosphate + D-Glyceraldehyde 3-phosphate <=> D-Erythrose 4-phosphate + D-Fructose 6-phosphate. Reaction R08575. No gene is listed for this step.
8. D-Erythrose 4-phosphate + D-Xylulose 5-phosphate <=> D-Fructose 6-phosphate + D-Glyceraldehyde 3-phosphate. D-Fructose 6-phosphate + D-Glyceraldehyde 3-phosphate <=> D-Erythrose 4-phosphate + D-Xylulose 5-phosphate (R01067, EC 2.2.1.1). Catalysed by transketolase: Spica_0248, Spica_2087, Spica_2088.
9. D-Fructose 6-phosphate <=> alpha-D-Glucose 6-phosphate. alpha-D-Glucose 6-phosphate <=> D-Fructose 6-phosphate (R13199, EC 5.3.1.9). Catalysed by glucose-6-phosphate isomerase: Spica_1168.
10. alpha-D-Glucose 6-phosphate <=> beta-D-Glucose 6-phosphate (R02739, EC 5.3.1.9). Catalysed by glucose-6-phosphate isomerase: Spica_1168.

Reductive citrate cycle (Arnon-Buchanan cycle) (module M00173, partly present)
1. Acetyl-CoA <=> Pyruvate. 2 Reduced ferredoxin + Acetyl-CoA + CO2 + 2 H+ <=> 2 Oxidized ferredoxin + Pyruvate + CoA (R01196, EC 1.2.7.1, 1.2.7.11). Catalysed by 2-oxoglutarate/2-oxoacid ferredoxin oxidoreductase subunit alpha: Spica_2637; 2-oxoglutarate/2-oxoacid ferredoxin oxidoreductase subunit beta: Spica_2636; pyruvate-ferredoxin/flavodoxin oxidoreductase: Spica_2484. Alternatively: Pyruvate + CoA + Oxidized flavodoxin <=> Acetyl-CoA + CO2 + Reduced flavodoxin (R10866, EC 1.2.8.1). Catalysed by pyruvate-ferredoxin/flavodoxin oxidoreductase: Spica_2484.
2. Pyruvate <=> Phosphoenolpyruvate. ATP + Pyruvate + Orthophosphate <=> AMP + Phosphoenolpyruvate + Diphosphate (R00206, EC 2.7.9.1). Catalysed by pyruvate, orthophosphate dikinase: Spica_1144, Spica_1304.
3. Phosphoenolpyruvate <=> Oxaloacetate. Reaction R00345. No gene is listed for this step.
4. Oxaloacetate <=> (S)-Malate. Reaction R00342. No gene is listed for this step.
5. (S)-Malate <=> Fumarate. (S)-Malate <=> Fumarate + H2O (R01082, EC 4.2.1.2). Catalysed by fumarate hydratase, class I: Spica_1190.
6. Fumarate <=> Succinate. Quinone + Succinate <=> Hydroquinone + Fumarate (R02164, EC 1.3.5.1). Catalysed by succinate dehydrogenase iron-sulfur subunit: Spica_0338.
7. Succinate <=> Succinyl-CoA. Reaction R00405. No gene is listed for this step.
8. Succinyl-CoA <=> 2-Oxoglutarate. 2 Reduced ferredoxin + Succinyl-CoA + CO2 + 2 H+ <=> 2 Oxidized ferredoxin + 2-Oxoglutarate + CoA (R01197, EC 1.2.7.11, 1.2.7.3). Catalysed by 2-oxoglutarate/2-oxoacid ferredoxin oxidoreductase subunit alpha: Spica_2637; 2-oxoglutarate/2-oxoacid ferredoxin oxidoreductase subunit beta: Spica_2636; 2-oxoglutarate ferredoxin oxidoreductase subunit delta: Spica_2638; 2-oxoglutarate ferredoxin oxidoreductase subunit gamma: Spica_2635.
9. 2-Oxoglutarate <=> Isocitrate. Isocitrate + NADP+ <=> 2-Oxoglutarate + CO2 + NADPH + H+ (R00267, EC 1.1.1.42). Catalysed by isocitrate dehydrogenase: Spica_1599.
10. Isocitrate <=> cis-Aconitate. Isocitrate <=> cis-Aconitate + H2O (R01900, EC 4.2.1.3). Catalysed by aconitate hydratase: Spica_1089.
11. cis-Aconitate <=> Citrate. Citrate <=> cis-Aconitate + H2O (R01325, EC 4.2.1.3). Catalysed by aconitate hydratase: Spica_1089.
12. Citrate <=> (3S)-Citryl-CoA. Reaction R01322. No gene is listed for this step.
13. (3S)-Citryl-CoA <=> Oxaloacetate + Acetyl-CoA. Reaction R00354. No gene is listed for this step.

Reductive pentose phosphate cycle (Calvin cycle) (module M00165, partly present)
1. CO2 + D-Ribulose 1,5-bisphosphate <=> 3-Phospho-D-glycerate. Reaction R00024. No gene is listed for this step.
2. 3-Phospho-D-glycerate <=> 3-Phospho-D-glyceroyl phosphate. ATP + 3-Phospho-D-glycerate <=> ADP + 3-Phospho-D-glyceroyl phosphate (R01512, EC 2.7.2.3). Catalysed by phosphoglycerate kinase: Spica_1826.
3. 3-Phospho-D-glyceroyl phosphate <=> D-Glyceraldehyde 3-phosphate. D-Glyceraldehyde 3-phosphate + Orthophosphate + NAD+ <=> 3-Phospho-D-glyceroyl phosphate + NADH + H+ (R01061, EC 1.2.1.12). Catalysed by glyceraldehyde 3-phosphate dehydrogenase (phosphorylating): Spica_1827.
4. D-Glyceraldehyde 3-phosphate <=> Glycerone phosphate (R01015, EC 5.3.1.1). Catalysed by triosephosphate isomerase (TIM): Spica_1825.
5. D-Glyceraldehyde 3-phosphate + Glycerone phosphate <=> D-Fructose 1,6-bisphosphate. D-Fructose 1,6-bisphosphate <=> Glycerone phosphate + D-Glyceraldehyde 3-phosphate (R01068, EC 4.1.2.13). Catalysed by fructose-bisphosphate aldolase, class II: Spica_1695.
6. D-Fructose 1,6-bisphosphate <=> D-Fructose 6-phosphate. Reaction R00762. No gene is listed for this step.
7. D-Fructose 6-phosphate + D-Glyceraldehyde 3-phosphate <=> D-Erythrose 4-phosphate + D-Xylulose 5-phosphate. Reaction R01067 (Spica_0248, Spica_2087, Spica_2088), as in step 8 of module M00004.
8. D-Erythrose 4-phosphate + Glycerone phosphate <=> Sedoheptulose 1,7-bisphosphate. Sedoheptulose 1,7-bisphosphate <=> Glycerone phosphate + D-Erythrose 4-phosphate (R01829, EC 4.1.2.13). Catalysed by fructose-bisphosphate aldolase, class II: Spica_1695.
9. From the product of step 7: D-Erythrose 4-phosphate + D-Fructose 6-phosphate <=> Sedoheptulose 7-phosphate + D-Glyceraldehyde 3-phosphate. Reaction R08575. No gene is listed for this step.
10. From the product of step 8: Sedoheptulose 1,7-bisphosphate <=> Sedoheptulose 7-phosphate. Reaction R01845. No gene is listed for this step.
11. Sedoheptulose 7-phosphate + D-Glyceraldehyde 3-phosphate <=> D-Ribose 5-phosphate + D-Xylulose 5-phosphate. Reaction R01641 (Spica_0248, Spica_2087, Spica_2088), as in step 6 of module M00004.
12. D-Ribose 5-phosphate <=> D-Ribulose 5-phosphate. Reaction R01056 (Spica_2326, Spica_2089), as in step 5 of module M00004.
13. From the product of step 11: D-Xylulose 5-phosphate <=> D-Ribulose 5-phosphate. Reaction R01529 (Spica_1367), as in step 4 of module M00004.
14. D-Ribulose 5-phosphate <=> D-Ribulose 1,5-bisphosphate. Reaction R01523. No gene is listed for this step.

Semi-phosphorylative Entner-Doudoroff pathway, gluconate => glycerate-3P (module M00308, partly present)
1. D-Gluconic acid <=> 2-Dehydro-3-deoxy-D-gluconate. Reaction R01538. No gene is listed for this step.
2. 2-Dehydro-3-deoxy-D-gluconate <=> 2-Dehydro-3-deoxy-6-phospho-D-gluconate. ATP + 2-Dehydro-3-deoxy-D-gluconate <=> ADP + 2-Dehydro-3-deoxy-6-phospho-D-gluconate (R01541, EC 2.7.1.45). Catalysed by 2-dehydro-3-deoxygluconokinase: Spica_0626, Spica_2624.
3. 2-Dehydro-3-deoxy-6-phospho-D-gluconate <=> D-Glyceraldehyde 3-phosphate + Pyruvate (R05605, EC 4.1.2.14). Catalysed by 2-dehydro-3-deoxyphosphogluconate aldolase / (4S)-4-hydroxy-2-oxoglutarate aldolase: Spica_0625.
4. D-Glyceraldehyde 3-phosphate <=> 3-Phospho-D-glyceroyl phosphate. Reaction R01061 (Spica_1827), as in step 3 of module M00165.
5. 3-Phospho-D-glyceroyl phosphate <=> 3-Phospho-D-glycerate. Reaction R01512 (Spica_1826), as in step 2 of module M00165.

Further reactions
- Acetyl-CoA <=> Malonyl-CoA. ATP + Acetyl-CoA + HCO3- <=> ADP + Orthophosphate + Malonyl-CoA (R00742, EC 6.4.1.2). Catalysed by acetyl-CoA carboxylase, biotin carboxylase subunit: Spica_2042; acetyl-CoA carboxylase carboxyl transferase subunit alpha: Spica_2044; acetyl-CoA carboxylase carboxyl transferase subunit beta: Spica_2043.
- Oxaloacetate + Acetyl-CoA <=> Citrate. Citrate + CoA <=> Acetyl-CoA + H2O + Oxaloacetate (R00351, EC 2.3.3.1, 2.3.3.5). Catalysed by citrate synthase: Spica_1627.
- Isocitrate <=> Oxalosuccinate. Isocitrate + NADP+ <=> Oxalosuccinate + NADPH + H+ (R01899, EC 1.1.1.42). Catalysed by isocitrate dehydrogenase: Spica_1599.
- Oxalosuccinate <=> 2-Oxoglutarate. Oxalosuccinate <=> 2-Oxoglutarate + CO2 (R00268, EC 1.1.1.42). Catalysed by isocitrate dehydrogenase: Spica_1599.
- 2-Oxoglutarate <=> L-Glutamate. L-Glutamate + NADP+ + H2O <=> 2-Oxoglutarate + Ammonia + NADPH + H+ (R00248, EC 1.4.1.13, 1.4.1.4). Catalysed by glutamate dehydrogenase (NADP+): Spica_0934; glutamate synthase (NADPH) large chain: Spica_1859; glutamate synthase (NADPH) small chain: Spica_0135, Spica_1858.
- L-Glutamate <=> L-threo-3-Methylaspartate. L-threo-3-Methylaspartate <=> L-Glutamate (R00262, EC 5.4.99.1). Catalysed by methylaspartate mutase sigma subunit: Spica_1656; methylaspartate mutase epsilon subunit: Spica_1658.
- L-threo-3-Methylaspartate <=> Mesaconate. L-threo-3-Methylaspartate <=> Mesaconate + Ammonia (R03696, EC 4.3.1.2). Catalysed by methylaspartate ammonia-lyase: Spica_1659.
- Glycine <=> L-Serine. 5,10-Methylenetetrahydrofolate + Glycine + H2O <=> Tetrahydrofolate + L-Serine (R00945, EC 2.1.2.1). Catalysed by glycine hydroxymethyltransferase: Spica_0118.
- L-Serine <=> Hydroxypyruvate. L-Serine + Glyoxylate <=> Hydroxypyruvate + Glycine (R00588, EC 2.6.1.45). Catalysed by alanine-glyoxylate transaminase / serine-glyoxylate transaminase / serine-pyruvate transaminase: Spica_1210.
- D-Glycerate <=> 2-Phospho-D-glycerate. D-Glycerate + ATP <=> 2-Phospho-D-glycerate + ADP (R08572, EC 2.7.1.165). Catalysed by glycerate 2-kinase: Spica_0250.
- 2-Phospho-D-glycerate <=> Phosphoenolpyruvate. 2-Phospho-D-glycerate <=> Phosphoenolpyruvate + H2O (R00658, EC 4.2.1.11). Catalysed by enolase 1/2/3: Spica_0549.
- Phenylacetic acid <=> Phenylacetyl-CoA. ATP + Phenylacetic acid + CoA <=> AMP + Diphosphate + Phenylacetyl-CoA (R02539, EC 6.2.1.30). Catalysed by phenylacetate-CoA ligase: Spica_1264.
- Acetate <=> Acetyl-CoA. ATP + Acetate + CoA <=> AMP + Diphosphate + Acetyl-CoA (R00235, EC 6.2.1.1). Catalysed by acetyl-CoA synthetase: Spica_2323.
- Formate + Tetrahydrofolate <=> 10-Formyltetrahydrofolate. Tetrahydrofolate + Formate + ATP <=> ADP + Orthophosphate + 10-Formyltetrahydrofolate (R00943, EC 6.3.4.3). Catalysed by methylenetetrahydrofolate dehydrogenase (NADP+) / methenyltetrahydrofolate cyclohydrolase / formyltetrahydrofolate synthetase: Spica_2498.
- 10-Formyltetrahydrofolate <=> 5,10-Methenyltetrahydrofolate. 5,10-Methenyltetrahydrofolate + H2O <=> 10-Formyltetrahydrofolate + H+ (R01655, EC 3.5.4.9). Catalysed by methylenetetrahydrofolate dehydrogenase (NADP+) / methenyltetrahydrofolate cyclohydrolase / formyltetrahydrofolate synthetase: Spica_2498; methylenetetrahydrofolate dehydrogenase (NADP+) / methenyltetrahydrofolate cyclohydrolase: Spica_1133.
- 5,10-Methenyltetrahydrofolate <=> 5,10-Methylenetetrahydrofolate. 5,10-Methylenetetrahydrofolate + NADP+ <=> 5,10-Methenyltetrahydrofolate + NADPH (R01220, EC 1.5.1.5). Catalysed by methylenetetrahydrofolate dehydrogenase (NADP+) / methenyltetrahydrofolate cyclohydrolase / formyltetrahydrofolate synthetase: Spica_2498; methylenetetrahydrofolate dehydrogenase (NADP+) / methenyltetrahydrofolate cyclohydrolase: Spica_1133.
- L-Aspartate <=> 4-Phospho-L-aspartate. ATP + L-Aspartate <=> ADP + 4-Phospho-L-aspartate (R00480, EC 2.7.2.4). Catalysed by aspartate kinase: Spica_0947, Spica_1546; bifunctional aspartokinase / homoserine dehydrogenase 1: Spica_1546, Spica_1320.
- 4-Phospho-L-aspartate <=> L-Aspartate 4-semialdehyde. L-Aspartate 4-semialdehyde + Orthophosphate + NADP+ <=> 4-Phospho-L-aspartate + NADPH + H+ (R02291, EC 1.2.1.11). Catalysed by aspartate-semialdehyde dehydrogenase: Spica_0950.
- L-Ribulose 5-phosphate <=> D-Xylulose 5-phosphate (R05850, EC 5.1.3.4). Catalysed by L-ribulose-5-phosphate 4-epimerase: Spica_2818.
- D-Galacturonate <=> D-Tagaturonate (R01983, EC 5.3.1.12). Catalysed by glucuronate isomerase: Spica_0630.
- D-Fructose 6-phosphate <=> D-Fructose 1,6-bisphosphate. ATP + D-Fructose 6-phosphate <=> ADP + D-Fructose 1,6-bisphosphate (R00756, EC 2.7.1.11). Catalysed by 6-phosphofructokinase 1: Spica_0182; ATP-dependent phosphofructokinase / diphosphate-dependent phosphofructokinase: Spica_2066.
- (Z)-But-2-ene-1,2,3-tricarboxylate <=> (2S,3R)-3-Hydroxybutane-1,2,3-tricarboxylate. (2S,3R)-3-Hydroxybutane-1,2,3-tricarboxylate <=> (Z)-But-2-ene-1,2,3-tricarboxylate + H2O (R04425, EC 4.2.1.99). Catalysed by aconitate hydratase A / 2-methylisocitrate dehydratase: Spica_1089.
- Pyruvate <=> Phosphoenolpyruvate. ATP + Pyruvate <=> ADP + Phosphoenolpyruvate (R00200, EC 2.7.1.40). Catalysed by pyruvate kinase: Spica_0776.
- 3-Phosphonopyruvate <=> Phosphonoacetaldehyde. 3-Phosphonopyruvate <=> Phosphonoacetaldehyde + CO2 (R04053, EC 4.1.1.82). Catalysed by phosphonopyruvate decarboxylase: Spica_1332.
- Pyruvate <=> Acetyl-CoA. Pyruvate + CoA + NAD+ <=> Acetyl-CoA + CO2 + NADH + H+ (R00209, EC 1.2.1.104). Catalysed by pyruvate dehydrogenase E1 component subunit alpha: Spica_1710; pyruvate dehydrogenase E1 component subunit beta: Spica_1709; dihydrolipoyl dehydrogenase: Spica_1707, Spica_1983; pyruvate dehydrogenase E2 component (dihydrolipoyllysine-residue acetyltransferase): Spica_1708, Spica_1982.
- Oxaloacetate <=> Phosphoenolpyruvate. GTP + Oxaloacetate <=> GDP + Phosphoenolpyruvate + CO2 (R00431, EC 4.1.1.32). Catalysed by phosphoenolpyruvate carboxykinase (GTP): Spica_2387.
- Oxaloacetate <=> Phosphoenolpyruvate. ITP + Oxaloacetate <=> IDP + Phosphoenolpyruvate + CO2 (R00726, EC 4.1.1.32). Catalysed by phosphoenolpyruvate carboxykinase (GTP): Spica_2387.
- L-Glutamate <=> L-Glutamine. 2 L-Glutamate + NADP+ <=> L-Glutamine + 2-Oxoglutarate + NADPH + H+ (R00114, EC 1.4.1.13). Catalysed by glutamate synthase (NADPH) large chain: Spica_1859; glutamate synthase (NADPH) small chain: Spica_0135, Spica_1858.
- 2-Oxoglutarate <=> Succinyl-CoA. 2-Oxoglutarate + CoA + NAD+ <=> Succinyl-CoA + CO2 + NADH + H+ (R08549, EC 1.2.1.105). Catalysed by dihydrolipoyl dehydrogenase: Spica_1707, Spica_1983.
- L-Glutamate <=> L-Glutamyl-tRNA(Glu). tRNA(Glu) + L-Glutamate + ATP <=> L-Glutamyl-tRNA(Glu) + Diphosphate + AMP (R05578, EC 6.1.1.17). Catalysed by glutamyl-tRNA synthetase: Spica_0891.
- 3-Phospho-D-glycerate <=> 3-Phosphonooxypyruvate. 3-Phospho-D-glycerate + NAD+ <=> 3-Phosphonooxypyruvate + NADH + H+ (R01513, EC 1.1.1.95). Catalysed by D-3-phosphoglycerate dehydrogenase / 2-oxoglutarate reductase: Spica_2574.
- D-Fructose 6-phosphate <=> D-Fructose 1,6-bisphosphate. Diphosphate + D-Fructose 6-phosphate <=> Orthophosphate + D-Fructose 1,6-bisphosphate (R00764, EC 2.7.1.90). Catalysed by diphosphate-dependent phosphofructokinase: Spica_0660; ATP-dependent phosphofructokinase / diphosphate-dependent phosphofructokinase: Spica_2066.
- D-Ribose 5-phosphate <=> 5-Phospho-alpha-D-ribose 1-diphosphate. ATP + D-Ribose 5-phosphate <=> AMP + 5-Phospho-alpha-D-ribose 1-diphosphate (R01049, EC 2.7.6.1). Catalysed by ribose-phosphate pyrophosphokinase: Spica_0275, Spica_1372.
- Glutaconyl-1-CoA <=> Crotonoyl-CoA. Glutaconyl-1-CoA <=> Crotonoyl-CoA + CO2 (R03028, EC 1.3.8.6, 7.2.4.5). Catalysed by carboxybiotin decarboxylase: Spica_1032.
- D-Lysine <=> 6-Amino-2-oxohexanoate. D-Lysine + 2-Oxo acid <=> 6-Amino-2-oxohexanoate + D-Amino acid (R02851, EC 2.6.1.21). Catalysed by D-alanine transaminase: Spica_1209.
- L-Serine <=> O-Acetyl-L-serine. L-Serine + Acetyl-CoA <=> O-Acetyl-L-serine + CoA (R00586, EC 2.3.1.30). Catalysed by serine O-acetyltransferase: Spica_0557.
- Hydrogen sulfide + O-Acetyl-L-serine <=> Acetate + L-Cysteine. O-Acetyl-L-serine + Hydrogen sulfide <=> L-Cysteine + Acetate (R00897, EC 2.5.1.47). Catalysed by cysteine synthase: Spica_2093.
- L-Serine <=> 5,10-Methylenetetrahydromethanopterin. L-Serine + 5,6,7,8-Tetrahydromethanopterin <=> 5,10-Methylenetetrahydromethanopterin + Glycine + H2O (R09099, EC 2.1.2.1). Catalysed by glycine hydroxymethyltransferase: Spica_0118.
- 2-Phospho-D-glycerate <=> 3-Phospho-D-glycerate (R01518, EC 5.4.2.11, 5.4.2.12). Catalysed by 2,3-bisphosphoglycerate-dependent phosphoglycerate mutase: Spica_1782; 2,3-bisphosphoglycerate-independent phosphoglycerate mutase: Spica_0862.
- alpha-D-Glucose 6-phosphate <=> beta-D-Fructose 6-phosphate (R02740, EC 5.3.1.9). Catalysed by glucose-6-phosphate isomerase: Spica_1168.
- 2-Dehydro-3-deoxy-D-gluconate <=> (4S)-4,6-Dihydroxy-2,5-dioxohexanoate. 2-Dehydro-3-deoxy-D-gluconate + NAD+ <=> (4S)-4,6-Dihydroxy-2,5-dioxohexanoate + NADH + H+ (R01542, EC 1.1.1.127). Catalysed by 2-dehydro-3-deoxy-D-gluconate 5-dehydrogenase: Spica_0628.
- L-Aspartate 4-semialdehyde <=> (2S,4S)-4-Hydroxy-2,3,4,5-tetrahydrodipicolinate. L-Aspartate 4-semialdehyde + Pyruvate <=> (2S,4S)-4-Hydroxy-2,3,4,5-tetrahydrodipicolinate + H2O (R10147, EC 4.3.3.7). Catalysed by 4-hydroxy-tetrahydrodipicolinate synthase: Spica_0949.
- D-Tagaturonate <=> D-Fructuronate (R11624, EC 5.1.2.7). Catalysed by tagaturonate epimerase: Spica_0065.
- Ammonia <=> L-Glutamine. ATP + L-Glutamate + Ammonia <=> ADP + Orthophosphate + L-Glutamine (R00253, EC 6.3.1.2). Catalysed by glutamine synthetase: Spica_1646.
- 3'-Phosphoadenylyl sulfate <=> Adenylyl sulfate. 3'-Phosphoadenylyl sulfate + H2O <=> Adenylyl sulfate + Orthophosphate (R00508, EC 3.1.3.7). Catalysed by bifunctional oligoribonuclease and PAP phosphatase NrnA: Spica_1099, Spica_1140.
- Thiosulfate <=> Sulfite. Thiosulfate + Cyanide ion <=> Sulfite + Thiocyanate (R01931, EC 2.8.1.1). Catalysed by thiosulfate sulfurtransferase: Spica_2496.
- D-Glucose 1-phosphate <=> UDP-glucose. UTP + D-Glucose 1-phosphate <=> Diphosphate + UDP-glucose (R00289, EC 2.7.7.9). Catalysed by UTP--glucose-1-phosphate uridylyltransferase: Spica_2096.
- UDP-glucose <=> UDP-glucuronate. UDP-glucose + H2O + 2 NAD+ <=> UDP-glucuronate + 2 NADH + 2 H+ (R00286, EC 1.1.1.22). Catalysed by UDPglucose 6-dehydrogenase: Spica_1455.
- O-Phospho-L-serine <=> L-Serine. O-Phospho-L-serine + H2O <=> L-Serine + Orthophosphate (R00582, EC 3.1.3.3). Catalysed by phosphoserine / homoserine phosphotransferase: Spica_0560; phosphoserine phosphatase: Spica_2591.
- (R)-Lactate <=> Pyruvate. (R)-Lactate + NAD+ <=> Pyruvate + NADH + H+ (R00704, EC 1.1.1.28). Catalysed by D-lactate dehydrogenase: Spica_0964.
- Ethanol <=> Acetaldehyde. Ethanol + NADP+ <=> Acetaldehyde + NADPH + H+ (R00746, EC 1.1.1.2). Catalysed by alcohol dehydrogenase (NADP+): Spica_2348.
- D-Fructose 1-phosphate <=> Glycerone phosphate. D-Fructose 1-phosphate <=> Glycerone phosphate + D-Glyceraldehyde (R02568, EC 4.1.2.13). Catalysed by fructose-bisphosphate aldolase, class II: Spica_1695.
- D-Glucose 1-phosphate <=> alpha-D-Glucose. D-Glucose 1-phosphate + H2O <=> alpha-D-Glucose + Orthophosphate (R00947, EC 3.1.3.10). Catalysed by glucose-1-phosphatase: Spica_0259.
- alpha-D-Glucose <=> beta-D-Glucose (R01602, EC 5.1.3.3). Catalysed by aldose 1-epimerase: Spica_1507.
- beta-D-Glucose <=> beta-D-Glucose 6-phosphate. ATP + beta-D-Glucose <=> ADP + beta-D-Glucose 6-phosphate (R01600, EC 2.7.1.1). Catalysed by hexokinase: Spica_0992.
- alpha-D-Glucose <=> alpha-D-Glucose 6-phosphate. ATP + alpha-D-Glucose <=> ADP + alpha-D-Glucose 6-phosphate (R01786, EC 2.7.1.1). Catalysed by hexokinase: Spica_0992.
- D-Glucose 1-phosphate <=> alpha-D-Glucose 6-phosphate (R00959, EC 5.4.2.2). Catalysed by phosphoglucomutase: Spica_1029, Spica_1039.
- Butanoyl-CoA <=> Crotonoyl-CoA. Butanoyl-CoA + NAD+ <=> Crotonoyl-CoA + NADH + H+ (R01171, EC 1.3.1.44). Catalysed by enoyl-[acyl-carrier protein] reductase / trans-2-enoyl-CoA reductase (NAD+): Spica_2040.
- Benzoyl phosphate <=> Benzoate. Benzoyl phosphate + H2O <=> Benzoate + Orthophosphate (R01421, EC 3.6.1.7). Catalysed by acylphosphatase: Spica_0472.
- D-Glucuronate <=> D-Fructuronate (R01482, EC 5.3.1.12). Catalysed by glucuronate isomerase: Spica_0630.
- Pyridoxamine <=> Pyridoxal. Pyridoxamine + H2O + Oxygen <=> Pyridoxal + Ammonia + Hydrogen peroxide (R01710, EC 1.4.3.5). Catalysed by pyridoxamine 5'-phosphate oxidase: Spica_1711.
- Pyridoxine <=> Pyridoxal. Pyridoxine + Oxygen <=> Pyridoxal + Hydrogen peroxide (R01711, EC 1.4.3.5). Catalysed by pyridoxamine 5'-phosphate oxidase: Spica_1711.
- L-Homoserine <=> O-Phospho-L-homoserine. ATP + L-Homoserine <=> ADP + O-Phospho-L-homoserine (R01771, EC 2.7.1.39). Catalysed by phosphoserine / homoserine phosphotransferase: Spica_0560.
- O-Phospho-L-homoserine <=> L-Threonine. O-Phospho-L-homoserine + H2O <=> L-Threonine + Orthophosphate (R01466, EC 4.2.3.1). Catalysed by threonine synthase: Spica_0244, Spica_2617.
- L-Threonine <=> Glycine. L-Threonine <=> Glycine + Acetaldehyde (R00751, EC 4.1.2.48). Catalysed by threonine aldolase: Spica_2718.
- L-Homoserine <=> L-Aspartate 4-semialdehyde. L-Homoserine + NAD+ <=> L-Aspartate 4-semialdehyde + NADH + H+ (R01773, EC 1.1.1.3). Catalysed by bifunctional aspartokinase / homoserine dehydrogenase 1: Spica_1546, Spica_1320.
- L-Homoserine <=> L-Aspartate 4-semialdehyde. L-Homoserine + NADP+ <=> L-Aspartate 4-semialdehyde + NADPH + H+ (R01775, EC 1.1.1.3). Catalysed by bifunctional aspartokinase / homoserine dehydrogenase 1: Spica_1546, Spica_1320.
- L-Homoserine <=> O-Succinyl-L-homoserine. Succinyl-CoA + L-Homoserine <=> CoA + O-Succinyl-L-homoserine (R01777, EC 2.3.1.46). Catalysed by homoserine O-succinyltransferase/O-acetyltransferase: Spica_1476.
- Pectin <=> Pectate. Pectin + n H2O <=> n Methanol + Pectate (R02362, EC 3.1.1.11). Catalysed by pectinesterase: Spica_0619.
- Pectate <=> 4-(4-Deoxy-alpha-D-gluc-4-enuronosyl)-D-galacturonate. Pectate <=> 4-(4-Deoxy-alpha-D-gluc-4-enuronosyl)-D-galacturonate + Pectate (R02361, EC 4.2.2.2, 4.2.2.9). Catalysed by pectate lyase: Spica_0054; pectate disaccharide-lyase: Spica_0639.
- 6-Hydroxyhexanoic acid <=> Adipate semialdehyde. 6-Hydroxyhexanoic acid + NADP+ <=> Adipate semialdehyde + NADPH + H+ (R05231, EC 1.1.1.2). Catalysed by alcohol dehydrogenase (NADP+): Spica_2348.
- N-Succinyl-LL-2,6-diaminoheptanedioate <=> LL-2,6-Diaminoheptanedioate. N-Succinyl-LL-2,6-diaminoheptanedioate + H2O <=> Succinate + LL-2,6-Diaminoheptanedioate (R02734, EC 3.5.1.18). Catalysed by succinyl-diaminopimelate desuccinylase: Spica_0752.
- LL-2,6-Diaminoheptanedioate <=> meso-2,6-Diaminoheptanedioate (R02735, EC 5.1.1.7). Catalysed by diaminopimelate epimerase: Spica_0982.
- meso-2,6-Diaminoheptanedioate <=> L-Lysine. meso-2,6-Diaminoheptanedioate <=> L-Lysine + CO2 (R00451, EC 4.1.1.20). Catalysed by diaminopimelate decarboxylase: Spica_0951.
- L-Fucose <=> L-Fuculose (R03163, EC 5.3.1.25, 5.3.1.3). Catalysed by L-fucose/D-arabinose isomerase: Spica_2242.
- L-Fuculose <=> L-Fuculose 1-phosphate. ATP + L-Fuculose <=> ADP + L-Fuculose 1-phosphate (R03241, EC 2.7.1.51). Catalysed by L-fuculokinase: Spica_1987.
- D-Fructose <=> D-Fructose 1-phosphate. Protein N(pi)-phospho-L-histidine + D-Fructose <=> Protein histidine + D-Fructose 1-phosphate (R03232, EC 2.7.1.202). Catalysed by fructose PTS system EIIBC or EIIC component: Spica_2569.
- D-Allose 6-phosphate <=> D-Allulose 6-phosphate (R09030, EC 5.3.1.6). Catalysed by ribose 5-phosphate isomerase B: Spica_2089.
- 2-Aminoethylphosphonate <=> Phosphonoacetaldehyde. 2-Aminoethylphosphonate + Pyruvate <=> Phosphonoacetaldehyde + L-Alanine (R04152, EC 2.6.1.37). Catalysed by 2-aminoethylphosphonate-pyruvate transaminase: Spica_1333.
- O-Phospho-L-serine <=> 3-Phosphonooxypyruvate. O-Phospho-L-serine + 2-Oxoglutarate <=> 3-Phosphonooxypyruvate + L-Glutamate (R04173, EC 2.6.1.52). Catalysed by phosphoserine aminotransferase: Spica_2575.
- 2,3,4,5-Tetrahydrodipicolinate <=> (2S,4S)-4-Hydroxy-2,3,4,5-tetrahydrodipicolinate. 2,3,4,5-Tetrahydrodipicolinate + NAD+ + H2O <=> (2S,4S)-4-Hydroxy-2,3,4,5-tetrahydrodipicolinate + NADH + H+ (R04198, EC 1.17.1.8). Catalysed by 4-hydroxy-tetrahydrodipicolinate reductase: Spica_0948.
- 2,3,4,5-Tetrahydrodipicolinate <=> (2S,4S)-4-Hydroxy-2,3,4,5-tetrahydrodipicolinate. 2,3,4,5-Tetrahydrodipicolinate + NADP+ + H2O <=> (2S,4S)-4-Hydroxy-2,3,4,5-tetrahydrodipicolinate + NADPH + H+ (R04199, EC 1.17.1.8). Catalysed by 4-hydroxy-tetrahydrodipicolinate reductase: Spica_0948.
- N-Succinyl-LL-2,6-diaminoheptanedioate <=> N-Succinyl-2-L-amino-6-oxoheptanedioate. N-Succinyl-LL-2,6-diaminoheptanedioate + 2-Oxoglutarate <=> N-Succinyl-2-L-amino-6-oxoheptanedioate + L-Glutamate (R04475, EC 2.6.1.17). Catalysed by acetylornithine/N-succinyldiaminopimelate aminotransferase: Spica_0886.
- D-Mannonate <=> 2-Dehydro-3-deoxy-D-gluconate. D-Mannonate <=> 2-Dehydro-3-deoxy-D-gluconate + H2O (R05606, EC 4.2.1.8). Catalysed by mannonate dehydratase: Spica_0601.

Other genes on the map
- Spica_0627: 4-deoxy-L-threo-5-hexosulose-uronateketol-isomerase [K01815; EC 5.3.1.17]
- Spica_2245: RbsD or FucU transport [K02431; EC 5.1.3.29]
- Spica_1934: Cupin 2 conserved barrel domain protein [K26933; EC 4.2.99.25]

Modules complete in this genome
- Phosphate acetyltransferase-acetate kinase pathway, acetyl-CoA => acetate (M00579)

Related pathways
- Glycolysis / Gluconeogenesis; Citrate cycle (TCA cycle); Pentose phosphate pathway; Fructose and mannose metabolism; Ascorbate and aldarate metabolism; Purine metabolism; Glycine, serine and threonine metabolism; Lysine biosynthesis; Lysine degradation; Tyrosine metabolism; Phenylalanine metabolism; Phosphonate and phosphinate metabolism; Inositol phosphate metabolism; Pyruvate metabolism; Glyoxylate and dicarboxylate metabolism; Methane metabolism; Carbon fixation by Calvin cycle; Other carbon fixation pathways; Vitamin B6 metabolism; Nicotinate and nicotinamide metabolism; Nitrogen metabolism; Sulfur metabolism
